NAD metabolism in Streptococcus sobrinus TCI 53
Subsystem of AGORA2 Streptococcus sobrinus TCI 53, a genome-scale metabolic model of Streptococcus sobrinus TCI 53, version 2.01. It holds 13 reactions and 11 genes.

1. NAD Kinase (NADK), EC 2.7.1.23
   ATP + Nicotinamide adenine dinucleotide → ADP + proton + Nicotinamide adenine dinucleotide phosphate  (cytosol)
   Genes: K15_RS0108570

2. NAD kinase (dTTP) (NADK2), EC 2.7.1.23
   dTTP + Nicotinamide adenine dinucleotide → dTDP + proton + Nicotinamide adenine dinucleotide phosphate  (cytosol)
   Genes: K15_RS0108570

3. nicotinamide-nucleotide adenylyltransferase (NMNAT), EC 2.7.7.1, 2.7.7.18
   ATP + proton + NMN → Nicotinamide adenine dinucleotide + Diphosphate  (cytosol)
   Genes: K15_RS0108365

4. NMN phosphatase (NMNPH), EC 3.1.3.2
   ADP + proton + NMN → ATP + N-Ribosylnicotinamide  (cytosol)
   Genes: K15_RS0108365

5. Purine-Nucleoside Phosphorylase (PNP), EC 2.4.2.-, 2.4.2.1
   hydrogenphosphate + N-Ribosylnicotinamide ⇌ proton + Nicotinamide + alpha-D-Ribose 1-phosphate  (cytosol)
   Genes: (K15_RS0103285 or K15_RS0107225 or K15_RS0110570) or K15_RS0110570

6. nicotinamidase (NNAM), EC 3.5.1.19
   Water + Nicotinamide → Nicotinate + Ammonium  (cytosol)
   Genes: K15_RS0101195

7. NAPRTase (NAPRT), EC 2.4.2.11
   proton + Nicotinate + 5-Phospho-alpha-D-ribose 1-diphosphate → Nicotinate D-ribonucleotide + Diphosphate  (cytosol)
   Genes: K15_RS0108960

8. Nicotinate-Nucleotide Adenylyltransferase (NNATr), EC 2.7.7.1, 2.7.7.18
   ATP + proton + Nicotinate D-ribonucleotide → Deamino-NAD+ + Diphosphate  (cytosol)
   Genes: K15_RS0102485

9. NAD synthase (nh3) (NADS1), EC 6.3.1.5, 6.3.5.1
   ATP + Deamino-NAD+ + Ammonium → AMP + proton + Nicotinamide adenine dinucleotide + Diphosphate  (cytosol)
   Genes: K15_RS0110795

10. Nicotinate-nucleotide dimethylbenzimidazole phosphoribosyltransferase (NNDMBRT), EC 2.4.2.21
   5,6-Dimethylbenzimidazole + Nicotinate D-ribonucleotide → N1-(5-Phospho-alpha-D-ribosyl)-5,6-dimethylbenzimidazole + proton + Nicotinate  (cytosol)

11. nucleotide phosphatase (NP1_r), EC 2.4.2.1
   proton + Nicotinate + alpha-D-Ribose 1-phosphate ⇌ Nicotinate D-ribonucleoside + hydrogenphosphate  (cytosol)
   Genes: K15_RS0107225 or K15_RS0103285 or K15_RS0110570

12. Nicotinate D-Ribonucleotide Phosphohydrolase (NT5C), EC 3.1.3.-, 3.1.3.5
   Water + Nicotinate D-ribonucleotide → Nicotinate D-ribonucleoside + hydrogenphosphate  (cytosol)
   Genes: K15_RS0107410

13. NADH peroxidase (NPR)
   Hydrogen peroxide + proton + Nicotinamide adenine dinucleotide - reduced → 2 Water + Nicotinamide adenine dinucleotide  (cytosol)
   Genes: K15_RS0108045